One subsystem of AGORA2 Salmonella enterica subsp enterica serovar Agona str 51 E 09, a genome-scale metabolic model of Salmonella enterica subsp enterica serovar Agona str 51 E 09, version 2.01: 29 reactions and 59 genes.

reaction | equation | compartment | EC | gene rule | PMID
alpha-D-mannosyl-3-phosphoglycerate phosphohydrolase | 2-(alpha-D-Mannosyl)-3-phosphoglycerate + H2O ⇌ H+ + 2(alpha-D-Mannosyl)-D-glycerate + phosphate | cytosol | - | WP_000127031.1 | -
D-Fructose 2-phosphate phosphatase | beta-D-Fructose 2-phosphate + H2O ⇌ D-Fructose + H+ + phosphate | cytosol | - | WP_000830109.1 | -
Hexokinase (D-Fructose:ATP) | ATP + D-Fructose → ADP + D-Fructose 6-phosphate + H+ | cytosol | 2.7.1.1, 2.7.1.4 | WP_001219283.1 or SA51_RS18560 | -
ADP:D-fructose-6-phosphate 1-phosphotransferase | ADP + D-Fructose 6-phosphate ⇌ AMP + D-Fructose 1,6-bisphosphate + H+ | cytosol | - | WP_000844730.1 or WP_000350272.1 or SA51_RS27630 or SA51_RS12875 or WP_001520529.1 | -
mannitol-1-phosphate 5-dehydrogenase | D-Mannitol 1-phosphate + NAD+ ⇌ D-Fructose 6-phosphate + H+ + NADH | cytosol | 1.1.1.17 | (SA51_RS12335 or WP_031602417.1) or (SA51_RS12335 or WP_031602417.1) | -
Mannose-6-Phosphate Isomerase | D-Mannose 6-phosphate ⇌ D-Fructose 6-phosphate | cytosol | 5.3.1.8 | SA51_RS12235 or SA51_RS12130 or SA51_RS19430 or WP_001170625.1 or SA51_RS18580 | -
sorbitol-6-phosphate dehydrogenase | NAD+ + D-Sorbitol 6-phosphate ⇌ D-Fructose 6-phosphate + H+ + NADH | cytosol | 1.1.1.140 | SA51_RS17140 or SA51_RS17140 | -
Ketohexokinase | ATP + D-Fructose → ADP + D-Fructose 1-phosphate + H+ | cytosol | 2.7.1.3 | SA51_RS16625 | -
D-Fructose 1-Phosphate D-Glyceraldehyde-3-Phosphate-Lyase | D-Fructose 1-phosphate ⇌ Dihydroxyacetone phosphate + D-Glyceraldehyde | cytosol | 4.1.2.13 | SA51_RS07510 | -
L-fuculose 1-phosphate aldolase | L-Fuculose 1-phosphate ⇌ Dihydroxyacetone phosphate + (S)-lactaldehyde | cytosol | 4.1.2.17 | SA51_RS17845 or SA51_RS09045 | -
Rhamnulose-1-phosphate aldolase | L-Rhamnulose 1-phosphate ⇌ Dihydroxyacetone phosphate + (S)-lactaldehyde | cytosol | 4.1.2.19 | WP_001179685.1 or SA51_RS18450 | -
Triokinase | ATP + D-Glyceraldehyde → ADP + Glyceraldehyde 3-phosphate + H+ | cytosol | 2.7.1.28 | WP_000706487.1 or SA51_RS17775 or WP_006540521.1 or SA51_RS13360 or SA51_RS11065 or WP_000706331.1 | -
xylose isomerase | D-glucose ⇌ D-Fructose | cytosol | 5.3.1.5 | (WP_001149561.1 or SA51_RS23415) or (WP_000790027.1 or SA51_RS19080) | -
ATP:erythritol 4-phosphotransferase | ATP + Erythritol ⇌ ADP + D-Erythritol 4-phosphate | cytosol | - | SA51_RS18655 or WP_000136808.1 | -
Fructose-2, 6-Bisphosphate 2-Phosphatase | beta-D-fructofuranose 2,6-bisphosphate(4-) + H2O → D-Fructose 6-phosphate + phosphate | cytosol | 3.1.3.46 | SA51_RS21365 or SA51_RS18750 or SA51_RS13210 | -
L-fucose isomerase | L-fucose ⇌ L-fuculose | cytosol | 5.3.1.25 | WP_000724126.1 or SA51_RS17855 | -
L-fuculokinase | ATP + L-fuculose → ADP + L-Fuculose 1-phosphate + H+ | cytosol | 2.7.1.51 | WP_000806795.1 or SA51_RS17860 | -
Fucokinase | ATP + L-fucose → ADP + L-Fucose 1-phosphate + H+ | cytosol | 2.7.1.52 | SA51_RS26730 or WP_000091249.1 | -
Mannose-1-Phosphate Guanylyltransferase (GDP) | GDP + H+ + D-Mannose 1-phosphate → GDP-alpha-D-mannose(2-) + phosphate | cytosol | 2.7.7.22 | (SA51_RS12235 or SA51_RS12130) or (SA51_RS12235 or SA51_RS12130) | -
GDP-D-Mannose Dehydratase | GDP-alpha-D-mannose(2-) → GDP-4-dehydro-6-deoxy-alpha-D-mannose(2-) + H2O | cytosol | 4.2.1.47 | SA51_RS20095 or WP_000048160.1 | -
GDP-L-Fucose Synthase | GDP-4-dehydro-6-deoxy-alpha-D-mannose(2-) + H+ + NADPH → GDP-L-fucose(2-) + NADP+ | cytosol | 1.1.1.271 | SA51_RS20100 | -
Alpha-galactosidase (EC 3.2.1.22) | H2O + mannotriose (beta-1,4) ⇌ D-Galactose + Melibiose | cytosol | 3.2.1.22 | SA51_RS10850 | -
mannitol:NAD+ 1-oxidoreductase | D-Mannitol + NAD+ ⇌ H+ + D-Mannose + NADH | cytosol | - | WP_000965537.1 | -
Hexokinase (D-Mannose:ATP) | ATP + D-Mannose → ADP + H+ + D-Mannose 6-phosphate | cytosol | 2.7.1.1, 2.7.1.7 | - | -
Phosphomannomutase | D-Mannose 1-phosphate ⇌ D-Mannose 6-phosphate | cytosol | 5.4.2.8 | SA51_RS12125 or WP_001103634.1 or SA51_RS12230 | -
L-rhamnose isomerase | L-Rhamnose ⇌ L-Rhamnulose | cytosol | 5.3.1.14 | (SA51_RS18455 or WP_000211462.1) or (WP_000211462.1 or SA51_RS18455) | -
rhamnulokinase | ATP + L-Rhamnulose → ADP + H+ + L-Rhamnulose 1-phosphate | cytosol | 2.7.1.5 | WP_000143953.1 or SA51_RS18460 | -
D-Sorbitol Dehydrogenase (D-Fructose Producing) | NAD+ + D-glucitol → D-Fructose + H+ + NADH | cytosol | 1.1.1.14, 1.1.1.15 | - | -
salicylaldehyde:NAD+ oxidoreductase | H2O + NAD+ + Salicylaldehyde ⇌ 2 H+ + NADH + Salicylic acid, o-Hydroxybenzoic acid | cytosol | - | SA51_RS26325 or WP_000799940.1 or WP_001289141.1 | -

Genes: WP_000844730.1, WP_000350272.1, SA51_RS27630, SA51_RS12875, WP_001520529.1, WP_000127031.1, WP_000830109.1, SA51_RS18655, WP_000136808.1, SA51_RS07510, SA51_RS21365, SA51_RS18750, SA51_RS13210, WP_000724126.1, SA51_RS17855, WP_000806795.1, SA51_RS17860, SA51_RS17845, SA51_RS09045, SA51_RS26730, WP_000091249.1, SA51_RS20100, SA51_RS20095, WP_000048160.1, WP_001219283.1, SA51_RS18560, SA51_RS16625, SA51_RS12335, WP_031602417.1, SA51_RS12235, SA51_RS12130, SA51_RS19430, WP_001170625.1, SA51_RS18580, SA51_RS10850, WP_000965537.1, SA51_RS12125, WP_001103634.1, SA51_RS12230, SA51_RS18455, WP_000211462.1, WP_000143953.1, SA51_RS18460, WP_001179685.1, SA51_RS18450, SA51_RS17140, SA51_RS26325, WP_000799940.1, WP_001289141.1, WP_000706487.1, SA51_RS17775, WP_006540521.1, SA51_RS13360, SA51_RS11065, WP_000706331.1, WP_001149561.1, SA51_RS23415, WP_000790027.1, SA51_RS19080

Subsystem: Fructose and mannose metabolism